Vitamin B12 metabolism in Pseudomonas fragi A22
Subsystem of AGORA2 Pseudomonas fragi A22, a genome-scale metabolic model of Pseudomonas fragi A22, version 2.01. It holds 27 reactions and 16 genes.
Reactions are grouped by the subsystem they have in other AGORA2 strains.

- ATP + Cobinamide + H+ <-> Adenosyl cobinamide + triphosphate(5-) in the cytoplasm. Cobinamide adenyltransferase (EC 2.5.1.17), encoded by O5G_RS0103780.
- Adenosyl cobinamide + ATP -> Adenosyl cobinamide phosphate + ADP + H+ in the cytoplasm. Adenosyl cobinamide kinase (EC 2.7.1.156), encoded by O5G_RS0103810.
- Adenosyl cobinamide phosphate + GTP + H+ -> Adenosine-GDP-cobinamide + Diphosphate in the cytoplasm. Adenosyl cobinamide phosphate guanyltransferase (EC 2.7.1.156), encoded by O5G_RS0103810.
- Adenosine-GDP-cobinamide + N1-(alpha-D-ribosyl)-5,6-dimethylbenzimidazole -> Adenosylcobalamin + GMP + H+ in the cytoplasm. Adenosylcobalamin 5-phosphate synthase (EC 3.1.3.73), encoded by O5G_RS0103825.
- Adenosyl cobinamide + GTP -> Adenosyl cobinamide phosphate + GDP + H+ in the cytoplasm. Adenosyl cobinamide kinase (GTP) (EC 2.7.1.156), encoded by O5G_RS0103810.
- S-Adenosyl-L-methionine + cobalt-precorrin 2 -> S-Adenosyl-L-homocysteine + cobalt-precorrin 3 + H+ in the cytoplasm. precorrin-2 C20-methyltransferase (EC 2.1.1.130), encoded by O5G_RS0109615.
- S-Adenosyl-L-methionine + Precorrin 1 <-> S-Adenosyl-L-homocysteine + dihydrosirohydrochlorin in the cytoplasm. S adenosyl L methionine precorrin 1 C methyltransferase, encoded by O5G_RS0109050.
- S-Adenosyl-L-methionine + Uroporphyrinogen III <-> S-Adenosyl-L-homocysteine + H+ + Precorrin 1 in the cytoplasm. S adenosyl L methionine uroporphyrinogen III C methyltransferase, encoded by O5G_RS0109050.
- S-Adenosyl-L-methionine + dihydrosirohydrochlorin -> S-Adenosyl-L-homocysteine + H+ + Precorrin 3 A in the cytoplasm. precorrin-2 C20-methyltransferase (EC 2.1.1.130), encoded by O5G_RS0109615.
- H+ + 0.5 O2 + Precorrin 3 A -> Precorrin 3B in the cytoplasm. Cobalamin biosynthesis protein CobG (EC 1.14.13.83), encoded by O5G_RS0109625.
- S-Adenosyl-L-methionine + Precorrin 3B -> S-Adenosyl-L-homocysteine + 3 H+ + Precorrin 4 in the cytoplasm. precorrin-3B C17-methyltransferase (EC 2.1.1.131), encoded by O5G_RS0109610.
- S-Adenosyl-L-methionine + Precorrin 4 -> S-Adenosyl-L-homocysteine + H+ + Precorrin 5 in the cytoplasm. precorrin-4 C11-methyltransferase (EC 2.1.1.133), encoded by O5G_RS0113915.
- S-Adenosyl-L-methionine + H2O + Precorrin 5 -> Acetate + S-Adenosyl-L-homocysteine + H+ + Precorrin 6A in the cytoplasm. Precorrin 5 <=> Precorrin 6X (EC 2.1.1.152), encoded by O5G_RS0113340.
- dihydrosirohydrochlorin + NAD+ -> H+ + NADH + sirohydrochlorin in the cytoplasm. sirohydrochlorin dehydrogenase (NAD) (EC 1.3.1.76, 2.1.1.107), no gene assigned.
- Fe2+ + sirohydrochlorin -> 3 H+ + Siroheme in the cytoplasm. sirohydrochlorin ferrochelatase (EC 2.1.1.107, 1.3.1.76, 4.99.1.4), encoded by O5G_RS0109050.
- S-Adenosyl-L-methionine + cobalt-precorrin 3 -> S-Adenosyl-L-homocysteine + cobalt-precorrin 4 in the cytoplasm. precorrin-3B C17-methyltransferase (EC 2.1.1.131), encoded by O5G_RS0109610.
- S-Adenosyl-L-methionine + cobalt-precorrin 4 -> S-Adenosyl-L-homocysteine + cobalt-precorrin 5 + H+ in the cytoplasm. precorrin-4 C11-methyltransferase (EC 2.1.1.133), encoded by O5G_RS0113915.
- cobalt-precorrin 8 <-> Cobyrinate in the cytoplasm. precorrin-8X methylmutase (EC 5.4.1.2), encoded by O5G_RS0109620.
- 2 S-Adenosyl-L-methionine + Coproporphyrinogen III -> 2 CO2 + 2 5-Deoxyadenosine + 2 L-methionine + Protoporphyrinogen IX in the cytoplasm. Oxygen Independent coproporphyrinogen-III oxidase (EC 1.3.99.22), encoded by O5G_RS0108685.
- 2 Cob(II)yrinate a,c diamide + NADH -> 2 Cob(I)yrinate a,c diamide + H+ + NAD+ in the cytoplasm. cob(II)yrinic acid a,c-diamide reductase (EC 1.16.8.1), encoded by O5G_RS0103790.
- ATP + Cob(I)yrinate a,c diamide + H+ -> Adenosyl cobyrinate diamide + triphosphate(5-) in the cytoplasm. cob(I)yrinic acid a,c-diamide adenosyltransferase (EC 2.5.1.17), encoded by O5G_RS0103780.
- Adenosyl cobyrinate diamide + 4 ATP + 4 L-glutamine + 4 H2O -> adenosyl-cobyric acid + 4 ADP + 4 L-glutamate + 4 H+ + 4 phosphate in the cytoplasm. adenosylcobyric acid synthase (glutamine-hydrolysing) (EC 6.3.5.10), encoded by O5G_RS0103805.
- adenosyl-cobyric acid + 1-Aminopropan-2-ol + ATP -> Adenosyl cobinamide + ADP + H+ + phosphate in the cytoplasm. adenosylcobinamide-phosphate synthase (EC 6.3.1.10), encoded by O5G_RS0103795.
- adenosyl-cobyric acid + D-1-Aminopropan-2-ol O-phosphate + ATP -> Adenosyl cobinamide phosphate + ADP + H+ + phosphate in the cytoplasm. adenosylcobinamide-phosphate synthase (EC 6.3.1.10), encoded by O5G_RS0103795.
- H+ + Precorrin 8 -> Hydrogenobyrinate in the cytoplasm. precorrin-8X methylmutase (EC 5.4.1.2), encoded by O5G_RS0109620.
- N1-(5-Phospho-alpha-D-ribosyl)-5,6-dimethylbenzimidazole + H2O -> phosphate + N1-(alpha-D-ribosyl)-5,6-dimethylbenzimidazole in the cytoplasm. alpha-ribazole 5-phosphate phosphatase (EC 3.1.3.-), encoded by O5G_RS0103820.
- H+ + L-Threonine O-3-phosphate -> D-1-Aminopropan-2-ol O-phosphate + CO2 in the cytoplasm. threonine-phosphate decarboxylase (EC 4.1.1.81), encoded by O5G_RS0103800.

Genes: O5G_RS0103810, O5G_RS0103795, O5G_RS0103805, O5G_RS0103825, O5G_RS0103780, O5G_RS0109615, O5G_RS0109610, O5G_RS0113915, O5G_RS0109620, O5G_RS0108685, O5G_RS0103790, O5G_RS0109050, O5G_RS0109625, O5G_RS0113340, O5G_RS0103820, O5G_RS0103800